One subsystem of Actinobacillus_5 (cgj-tang/MAMBO_MCMC_run), a genome-scale metabolic model of an organism or community that the file does not name: 3 reactions and 4 genes.
The model file names no subsystems; reactions are grouped by the subsystem or pathway that their identifiers have in BiGG, VMH, KEGG or MetaCyc, so a group may be only a fragment of its pathway.

- D-fructose-1,6-bisphosphate ⇌ Glycerone-phosphate + Glyceraldehyde3-phosphate in the cytosol_0. D-Fructose-1,6-bisphosphate D-glyceraldehyde-3-phosphate-lyase (EC 4.1.2.13), encoded by kb|g.2152.peg.787.
- ATP + D-fructose-6-phosphate ⇌ ADP + D-fructose-1,6-bisphosphate in the cytosol_0. ATP:D-fructose-6-phosphate 1-phosphotransferase (EC 2.7.1.11), encoded by kb|g.2152.peg.917.
- H2O + D-fructose-1,6-bisphosphate → Phosphate + H+ + D-fructose-6-phosphate in the cytosol_0. D-Fructose-1,6-bisphosphate 1-phosphohydrolase (EC 3.1.3.11), encoded by (kb|g.2152.peg.868) or (kb|g.2152.peg.1090).

Genes: kb|g.2152.peg.787, kb|g.2152.peg.917, kb|g.2152.peg.868, kb|g.2152.peg.1090

Subsystem: Methane metabolism